Alternate Carbon Metabolism in Methylococcus capsulatus str. Bath
Subsystem of Methylococcus_capsulatus_Bath-GEM_v1.0 (mishakula-group/Dechloromonas_agitata_GSM), a genome-scale metabolic model of Methylococcus capsulatus str. Bath. It holds 16 reactions and 15 genes.
The model file names no subsystems; reactions are grouped by the subsystem or pathway that their identifiers have in BiGG, VMH, KEGG or MetaCyc, so a group may be only a fragment of its pathway.

1. Arabinose-5-phosphate isomerase (A5PISO), EC 5.3.1.13
   D-ribulose 5-phosphate(2-) <=> D-arabinose 5-phosphate  (cytosol)
   Genes: MCA_RS03670 [MCA0746]

2. Glycerol-3-phosphate dehydrogenase (NADP) (G3PD2), EC 1.1.1.94
   glycerone phosphate + H(+) + NADPH => sn-glycerol 3-phosphate(2-) + NADP(+)  (cytosol)
   Genes: MCA_RS12450 [MCA2538]

3. Glucosamine-6-phosphate deaminase (G6PDA), EC 3.5.99.6
   2-ammonio-2-deoxy-D-glucopyranose 6-phosphate(1-) + H2O => beta-D-fructofuranose 6-phosphate(2-) + Ammonium  (cytosol)
   Genes: MCA_RS07990 [MCA1627] or glmS [MCA0015]

4. Mannose-6-phosphate isomerase (MAN6PI), EC 5.3.1.8
   beta-D-fructofuranose 6-phosphate(2-) => D-mannopyranose 6-phosphate(2-)  (cytosol)
   Genes: MCA_RS09945 [MCA2033]

5. Phosphomannomutase (PMANM), EC 5.4.2.8
   alpha-D-mannose 1-phosphate(2-) <=> D-mannopyranose 6-phosphate(2-)  (cytosol)
   Genes: MCA2782

6. Glycine transaminase (GLYTA), EC 2.6.1.4, 2.6.1.44
   2-oxoglutarate + glycine <=> L-glutamate + glyoxylate  (cytosol)
   Genes: MCA_RS06920 [MCA1406]

7. Phenylacetate-CoA ligase (PACCOAL), EC 6.2.1.30
   AMP + phenylacetyl-CoA(4-) + diphosphate(3-) => ATP + CoA + phenylacetate  (cytosol)
   Genes: MCA_RS05590 [MCA1132]

8. Phosphoglycolate phosphatase (PGLYCP), EC 3.1.3.18
   2-phosphonatoglycolate(3-) + H2O => glycolate + phosphate  (cytosol)
   Genes: MCA_RS12655 [MCA2583]

9. Phosphoglucomutase (PGMT), EC 5.4.2.2, 5.4.2.5, 5.4.2.8
   beta-D-glucose 6-phosphate(2-) <=> alpha-D-glucose 1-phosphate(2-)  (cytosol)
   Genes: MCA_RS03015 [MCA0607] or MCA2782

10. Propionate kinase (PPAKr), EC 2.7.2.15
   ATP + propionate => ADP + propanoyl phosphate  (cytosol)
   Genes: MCA_RS07805 [MCA1589]

11. Phosphopentomutase (PPM), EC 5.4.2, 5.4.2.2, 5.4.2.7
   alpha-D-ribose 1-phosphate(2-) <=> D-ribose 5-phosphate  (cytosol)
   Genes: MCA_RS03015 [MCA0607] or MCA2782

12. Sucrose hydrolyzing enzyme (SUCR), EC 2.4.1.10, 2.4.1.4, 2.4.1.9
   H2O + sucrose => beta-D-fructofuranose + D-glucopyranose  (cytosol)
   Genes: MCA_RS04630 [MCA0942]

13. UDPglucose 4-epimerase (UDPG4E), EC 5.1.3.2
   UDP-D-glucose(2-) => UDP-alpha-D-galactose  (cytosol)
   Genes: MCA_RS03040 [MCA0612] or galE [MCA2451]

14. Cinnamate dioxygenase (CINNDO), EC 1.14.12.19
   (2E)-3-phenylprop-2-enoate + H(+) + NADH(2-) + dioxygen => (2E)-3-(cis-5,6-dihydroxycyclohexa-1,3-dien-1-yl)prop-2-enoate + NAD(+)  (cytosol)
   Genes: MCA_RS04840 [MCA0987]

15. Glycerol dehydrogenase (GLYCDx), EC 1.1.1.6
   Glycerol + NAD(+) => glycerone + H(+) + NADH(2-)  (cytosol)

16. Phenylpropanoate Dioxygenase (PPPNDO), EC 1.14.12.19
   H(+) + NADH(2-) + dioxygen + 3-phenylpropionate => 3-(cis-5,6-dihydroxycyclohexa-1,3-dienyl)propanoate + NAD(+)  (cytosol)
   Genes: MCA_RS04840 [MCA0987]